One subsystem of UTI89 (PaulineGHG/aucomana), a genome-scale metabolic model of an organism or community that the file does not name: 3 reactions and 2 genes.

1. adenosine deaminase
   H+ + H2O + 2'-deoxyadenosine → ammonium + 2'-deoxyinosine  (cytosol)
   Genes: UTI89_C1811

2. purine nucleoside phosphorylase
   2'-deoxyinosine + phosphate ⇌ hypoxanthine + 2-deoxy-α-D-ribose 1-phosphate  (cytosol)
   Genes: UTI89_C5155

3. purine nucleoside phosphorylase
   2'-deoxyguanosine + phosphate ⇌ guanine + 2-deoxy-α-D-ribose 1-phosphate  (cytosol)
   Genes: UTI89_C5155

Genes: UTI89_C1811, UTI89_C5155

Subsystem: purine deoxyribonucleosides degradation II